Pathway: Nicotinate and nicotinamide metabolism - Shewanella baltica OS155
KEGG pathway sbl00760
Organism: Shewanella baltica OS155 (Prokaryotes > Bacteria > other Gammaproteobacteria > Shewanella)
The steps and any description are KEGG's general ones. This genome's genes are matched to them by orthology.
Class: Metabolism > Metabolism of cofactors and vitamins

NAD biosynthesis, aspartate => quinolinate => NAD (module M00115, complete in this genome)
Step 1: L-Aspartate => Iminoaspartate. L-Aspartate + Oxygen <=> Iminoaspartate + Hydrogen peroxide (R00481, EC 1.4.3.16). Catalysed by L-aspartate oxidase: Sbal_1194.
Step 2: Iminoaspartate => Quinolinate. Quinolinate + 2 H2O + Orthophosphate <=> Iminoaspartate + Glycerone phosphate (R04292, EC 2.5.1.72). Catalysed by quinolinate synthase: Sbal_2219, Sbal_4505.
Step 3: Quinolinate => Nicotinate D-ribonucleotide. Nicotinate D-ribonucleotide + Diphosphate + CO2 <=> Quinolinate + 5-Phospho-alpha-D-ribose 1-diphosphate (R03348, EC 2.4.2.19). Catalysed by nicotinate-nucleotide pyrophosphorylase (carboxylating): Sbal_3917.
Step 4: Nicotinate D-ribonucleotide <=> Deamino-NAD+. ATP + Nicotinate D-ribonucleotide <=> Diphosphate + Deamino-NAD+ (R03005, EC 2.7.7.18). Catalysed by nicotinate-nucleotide adenylyltransferase: Sbal_3272.
Step 5: Deamino-NAD+ => NAD+. ATP + Deamino-NAD+ + Ammonia <=> AMP + Diphosphate + NAD+ (R00189, EC 6.3.1.5). Catalysed by NAD+ synthase: Sbal_2543.

Further reactions
Succinate semialdehyde => Succinate. Succinate semialdehyde + NAD+ + H2O <=> Succinate + NADH + H+ (R00713, EC 1.2.1.16). Catalysed by succinate-semialdehyde dehydrogenase / glutarate-semialdehyde dehydrogenase: Sbal_1113, Sbal_3357.
Succinate semialdehyde => Succinate. Succinate semialdehyde + NADP+ + H2O <=> Succinate + NADPH + H+ (R00714, EC 1.2.1.16, 1.2.1.79). Catalysed by succinate-semialdehyde dehydrogenase / glutarate-semialdehyde dehydrogenase: Sbal_1113, Sbal_3357.
Nicotinate D-ribonucleotide => Nicotinate D-ribonucleoside. Nicotinate D-ribonucleotide + H2O <=> Nicotinate D-ribonucleoside + Orthophosphate (R03346, EC 3.1.3.5). Catalysed by 5'-nucleotidase: Sbal_2995; 5'-nucleotidase: Sbal_1733; 5'/3'-nucleotidase: Sbal_3122; 5'-nucleotidase / UDP-sugar diphosphatase: Sbal_2583.
Nicotinate D-ribonucleoside <=> Nicotinate. Nicotinate D-ribonucleoside + Orthophosphate <=> Nicotinate + alpha-D-Ribose 1-phosphate + H+ (R02295, EC 2.4.2.1). Catalysed by purine-nucleoside phosphorylase: Sbal_3075; purine-nucleoside phosphorylase: Sbal_3224.
Deamino-NAD+ => Nicotinate D-ribonucleotide. Deamino-NAD+ + H2O <=> AMP + Nicotinate D-ribonucleotide (R03004, EC 3.6.1.9). Catalysed by nucleoside triphosphate diphosphatase: Sbal_3129.
NAD+ => Nicotinamide D-ribonucleotide. NAD+ + H2O <=> AMP + Nicotinamide D-ribonucleotide (R00103, EC 3.6.1.9). Catalysed by nucleoside triphosphate diphosphatase: Sbal_3129.
Nicotinamide D-ribonucleotide <=> NAD+. ATP + Nicotinamide D-ribonucleotide <=> Diphosphate + NAD+ (R00137, EC 2.7.7.18). Catalysed by nicotinate-nucleotide adenylyltransferase: Sbal_3272.
NAD+ => NADP+. ATP + NAD+ <=> ADP + NADP+ (R00104, EC 2.7.1.23). Catalysed by NAD+ kinase: Sbal_1355.
NAD+ => Nicotinamide. NAD+ + Histone N6-acetyl-L-lysine + H2O <=> Nicotinamide + Histone-L-lysine + O-Acetyl-ADP-ribose + H+ (R10633, EC 2.3.1.286). Catalysed by NAD-dependent protein deacetylase/lipoamidase: Sbal_2508.
NAD+ => Nicotinamide. NAD+ + Protein N6-acetyl-L-lysine + H2O <=> Nicotinamide + Protein lysine + O-Acetyl-ADP-ribose + H+ (R10634, EC 2.3.1.286). Catalysed by NAD-dependent protein deacetylase/lipoamidase: Sbal_2508.
NAD+ <=> NADP+. NADPH + NAD+ + H+ <=> NADP+ + NADH + H+ (R13176, EC 7.1.1.1). Catalysed by proton-translocating NAD(P)+ transhydrogenase subunit alpha: Sbal_3417; proton-translocating NAD(P)+ transhydrogenase subunit beta: Sbal_3418.
Nicotinamide D-ribonucleotide => Nicotinate D-ribonucleotide. Nicotinamide D-ribonucleotide + H2O <=> Nicotinate D-ribonucleotide + Ammonia (R02322, EC 3.5.1.42). Catalysed by nicotinamide-nucleotide amidase: Sbal_4127.
Nicotinamide D-ribonucleotide => Nicotinamide-beta-riboside. Nicotinamide D-ribonucleotide + H2O <=> Nicotinamide-beta-riboside + Orthophosphate (R02323, EC 3.1.3.5). Catalysed by 5'-nucleotidase: Sbal_2995; 5'-nucleotidase: Sbal_1733; 5'/3'-nucleotidase: Sbal_3122; 5'-nucleotidase / UDP-sugar diphosphatase: Sbal_2583.
Nicotinamide-beta-riboside <=> Nicotinamide. Nicotinamide-beta-riboside + Orthophosphate <=> Nicotinamide + alpha-D-Ribose 1-phosphate (R02294, EC 2.4.2.1). Catalysed by purine-nucleoside phosphorylase: Sbal_3075; purine-nucleoside phosphorylase: Sbal_3224.

Modules complete in this genome
NAD biosynthesis, aspartate => quinolinate => NAD (M00115)
